# Biosynthesis of nucleotide sugars - Kingella oralis
KEGG pathway koa01250
Organism: Kingella oralis (Prokaryotes > Bacteria > Betaproteobacteria > Kingella)
Derived from the reference map by orthology, which does not show that the pathway is active here.
Only part of this genome's gene assignments is listed here.
Class: Pathway map

[UDP-MurNAc biosynthesis, Fru-6P => UDP-MurNAc (module M00995, complete in this genome)]
1. D-Fructose 6-phosphate => D-Glucosamine 6-phosphate. L-Glutamine + D-Fructose 6-phosphate <=> L-Glutamate + D-Glucosamine 6-phosphate (R00768, EC 2.6.1.16). Catalysed by glutamine---fructose-6-phosphate transaminase (isomerizing): glmS (H3L93_02510).
2. D-Glucosamine 6-phosphate => alpha-D-Glucosamine 1-phosphate. alpha-D-Glucosamine 1-phosphate <=> D-Glucosamine 6-phosphate (R02060, EC 5.4.2.10). Catalysed by phosphoglucosamine mutase: glmM (H3L93_05005).
3. alpha-D-Glucosamine 1-phosphate => N-Acetyl-alpha-D-glucosamine 1-phosphate. Acetyl-CoA + alpha-D-Glucosamine 1-phosphate <=> CoA + N-Acetyl-alpha-D-glucosamine 1-phosphate (R05332, EC 2.3.1.157). Catalysed by bifunctional UDP-N-acetylglucosamine pyrophosphorylase / glucosamine-1-phosphate N-acetyltransferase: glmU (H3L93_11925).
4. N-Acetyl-alpha-D-glucosamine 1-phosphate => UDP-N-acetyl-alpha-D-glucosamine. UTP + N-Acetyl-alpha-D-glucosamine 1-phosphate <=> Diphosphate + UDP-N-acetyl-alpha-D-glucosamine (R00416, EC 2.7.7.23). Catalysed by bifunctional UDP-N-acetylglucosamine pyrophosphorylase / glucosamine-1-phosphate N-acetyltransferase: glmU.
5. UDP-N-acetyl-alpha-D-glucosamine => UDP-N-acetyl-3-(1-carboxyvinyl)-D-glucosamine. Phosphoenolpyruvate + UDP-N-acetyl-alpha-D-glucosamine <=> UDP-N-acetyl-3-(1-carboxyvinyl)-D-glucosamine + Orthophosphate (R00660, EC 2.5.1.7). Catalysed by UDP-N-acetylglucosamine 1-carboxyvinyltransferase: murA (H3L93_12415).
6. UDP-N-acetyl-3-(1-carboxyvinyl)-D-glucosamine => UDP-N-acetylmuramate. UDP-N-acetylmuramate + NAD+ <=> UDP-N-acetyl-3-(1-carboxyvinyl)-D-glucosamine + NADH + H+ (R03191, EC 1.3.1.98). Catalysed by UDP-N-acetylmuramate dehydrogenase: murB (H3L93_08990). Alternatively: UDP-N-acetylmuramate + NADP+ <=> UDP-N-acetyl-3-(1-carboxyvinyl)-D-glucosamine + NADPH + H+ (R03192, EC 1.3.1.98). Catalysed by UDP-N-acetylmuramate dehydrogenase: murB.

[ADP-LDmanHep biosynthesis, sedoheptulose-7P => ADP-LDmanHep (module M00064, complete in this genome)]
1. Sedoheptulose 7-phosphate <=> D-glycero-beta-D-manno-Heptose 7-phosphate (R05645, EC 5.3.1.28). Catalysed by D-sedoheptulose 7-phosphate isomerase: H3L93_06220.
2. D-glycero-beta-D-manno-Heptose 7-phosphate => D-glycero-beta-D-manno-Heptose 1,7-bisphosphate. ATP + D-glycero-beta-D-manno-Heptose 7-phosphate <=> ADP + D-glycero-beta-D-manno-Heptose 1,7-bisphosphate (R05646, EC 2.7.1.167). Catalysed by D-glycero-beta-D-manno-heptose-7-phosphate kinase: rfaE1 (H3L93_01220).
3. D-glycero-beta-D-manno-Heptose 1,7-bisphosphate => D-glycero-beta-D-manno-Heptose 1-phosphate. D-glycero-beta-D-manno-Heptose 1,7-bisphosphate + H2O <=> D-glycero-beta-D-manno-Heptose 1-phosphate + Orthophosphate (R05647, EC 3.1.3.82). Catalysed by D-glycero-D-manno-heptose 1,7-bisphosphate phosphatase: gmhB (H3L93_03010).
4. D-glycero-beta-D-manno-Heptose 1-phosphate => ADP-D-glycero-beta-D-manno-heptose. Reaction R05644.
5. ADP-D-glycero-beta-D-manno-heptose <=> ADP-L-glycero-beta-D-manno-heptose (R05176, EC 5.1.3.20). Catalysed by ADP-L-glycero-D-manno-heptose 6-epimerase: rfaD (H3L93_01215).

[dTDP-L-Rha biosynthesis, Glc-1P => dTDP-L-Rha (module M00793, complete in this genome)]
1. D-Glucose 1-phosphate => dTDP-glucose. dTTP + D-Glucose 1-phosphate <=> Diphosphate + dTDP-glucose (R02328, EC 2.7.7.24). Catalysed by glucose-1-phosphate thymidylyltransferase: rfbA (H3L93_06400).
2. dTDP-glucose => dTDP-4-oxo-6-deoxy-D-glucose. dTDP-glucose <=> dTDP-4-oxo-6-deoxy-D-glucose + H2O (R06513, EC 4.2.1.46). Catalysed by dTDP-glucose 4,6-dehydratase: rfbB (H3L93_05230).
3. dTDP-4-oxo-6-deoxy-D-glucose <=> dTDP-4-dehydro-beta-L-rhamnose (R06514, EC 5.1.3.13). Catalysed by dTDP-4-dehydrorhamnose 3,5-epimerase: rfbC (H3L93_05520).
4. dTDP-4-dehydro-beta-L-rhamnose => dTDP-L-rhamnose. dTDP-L-rhamnose + NADP+ <=> dTDP-4-dehydro-beta-L-rhamnose + NADPH + H+ (R02777, EC 1.1.1.133). Catalysed by dTDP-4-dehydrorhamnose reductase: rfbD (H3L93_06550).

[UDP-MurNAc biosynthesis, anhMurNAc => UDP-MurNAc (module M00996, complete in this genome)]
1. 1,6-Anhydro-N-acetyl-beta-muramate => N-Acetylmuramic acid 6-phosphate. ATP + 1,6-Anhydro-N-acetyl-beta-muramate + H2O <=> ADP + N-Acetylmuramic acid 6-phosphate (R12755, EC 2.7.1.170). Catalysed by anhydro-N-acetylmuramic acid kinase: H3L93_04995.
2. N-Acetylmuramic acid 6-phosphate => N-Acetylmuramate. N-Acetylmuramic acid 6-phosphate + H2O <=> N-Acetylmuramate + Orthophosphate (R11785, EC 3.1.3.105). Catalysed by N-acetyl-D-muramate 6-phosphate phosphatase: H3L93_08280.
3. N-Acetylmuramate => N-Acetylmuramic acid alpha-1-phosphate. N-Acetylmuramate + ATP <=> N-Acetylmuramic acid alpha-1-phosphate + ADP (R11024, EC 2.7.1.221). Catalysed by N-acetylmuramate 1-kinase: H3L93_12445.
4. N-Acetylmuramic acid alpha-1-phosphate => UDP-N-acetylmuramate. N-Acetylmuramic acid alpha-1-phosphate + UTP <=> UDP-N-acetylmuramate + Diphosphate (R11025, EC 2.7.7.99). Catalysed by N-acetyl-alpha-D-muramate 1-phosphate uridylyltransferase: H3L93_08710.

[CMP-KDO biosynthesis, ribulose-5P => CMP-KDO (module M00063, complete in this genome)]
1. D-Ribulose 5-phosphate => D-Arabinose 5-phosphate. Reaction R01530.
2. D-Arabinose 5-phosphate => 3-Deoxy-D-manno-octulosonate 8-phosphate. 3-Deoxy-D-manno-octulosonate 8-phosphate + Orthophosphate <=> Phosphoenolpyruvate + D-Arabinose 5-phosphate + H2O (R03254, EC 2.5.1.55). Catalysed by 2-dehydro-3-deoxyphosphooctonate aldolase (KDO 8-P synthase): kdsA (H3L93_03345).
3. 3-Deoxy-D-manno-octulosonate 8-phosphate => 3-Deoxy-D-manno-octulosonate. Reaction R03350.
4. 3-Deoxy-D-manno-octulosonate => CMP-3-deoxy-D-manno-octulosonate. CTP + 3-Deoxy-D-manno-octulosonate <=> Diphosphate + CMP-3-deoxy-D-manno-octulosonate (R03351, EC 2.7.7.38). Catalysed by 3-deoxy-manno-octulosonate cytidylyltransferase (CMP-KDO synthetase): kdsB (H3L93_01405).

[UDP-Gal biosynthesis, Gal => UDP-Gal (module M00554, complete in this genome)]
1. alpha-D-Galactose => alpha-D-Galactose 1-phosphate. ATP + alpha-D-Galactose <=> ADP + alpha-D-Galactose 1-phosphate (R01092, EC 2.7.1.6). Catalysed by galactokinase: galK (H3L93_08215).
2. alpha-D-Galactose 1-phosphate => UDP-alpha-D-galactose. UDP-glucose + alpha-D-Galactose 1-phosphate <=> D-Glucose 1-phosphate + UDP-alpha-D-galactose (R00955, EC 2.7.7.12). Catalysed by UDPglucose--hexose-1-phosphate uridylyltransferase: galT (H3L93_08205).

[CMP-Pse5Ac7Ac biosynthesis, UDP-GlcNAc => CMP-Pse5Ac7Ac (module M01007, partly present)]
1. UDP-N-acetyl-alpha-D-glucosamine => UDP-2-acetamido-2,6-dideoxy-beta-L-arabino-hexos-4-ulose. UDP-N-acetyl-alpha-D-glucosamine <=> UDP-2-acetamido-2,6-dideoxy-beta-L-arabino-hexos-4-ulose + H2O (R09697, EC 4.2.1.115). Catalysed by UDP-N-acetylglucosamine 4,6-dehydratase: pseB (H3L93_03255).
2. UDP-2-acetamido-2,6-dideoxy-beta-L-arabino-hexos-4-ulose => UDP-4-amino-4,6-dideoxy-N-acetyl-beta-L-altrosamine. Reaction R09825.
3. UDP-4-amino-4,6-dideoxy-N-acetyl-beta-L-altrosamine => UDP-2,4-bis(acetamido)-2,4,6-trideoxy-beta-L-altropyranose. Reaction R09842.
4. UDP-2,4-bis(acetamido)-2,4,6-trideoxy-beta-L-altropyranose => 2,4-Bis(acetamido)-2,4,6-trideoxy-beta-L-altropyranose. Reaction R09834.
5. 2,4-Bis(acetamido)-2,4,6-trideoxy-beta-L-altropyranose => Pseudaminic acid. 2,4-Bis(acetamido)-2,4,6-trideoxy-beta-L-altropyranose + Phosphoenolpyruvate + H2O <=> Pseudaminic acid + Orthophosphate (R09841, EC 2.5.1.97). Catalysed by pseudaminic acid synthase: pseI (H3L93_07905).
6. Pseudaminic acid => CMP-pseudaminic acid. Pseudaminic acid + CTP <=> CMP-pseudaminic acid + Diphosphate (R09843, EC 2.7.7.81). Catalysed by pseudaminic acid cytidylyltransferase: pseF (H3L93_02575).

[UDP-Glc biosynthesis, Glc => UDP-Glc (module M00549, partly present)]
1. alpha-D-Glucose => alpha-D-Glucose 6-phosphate. ATP + alpha-D-Glucose <=> ADP + alpha-D-Glucose 6-phosphate (R01786, EC 2.7.1.2). Catalysed by glucokinase: H3L93_12330.
2. alpha-D-Glucose 6-phosphate => D-Glucose 1-phosphate. Reaction R00959.
3. D-Glucose 1-phosphate => UDP-glucose. UTP + D-Glucose 1-phosphate <=> Diphosphate + UDP-glucose (R00289, EC 2.7.7.9). Catalysed by UTP--glucose-1-phosphate uridylyltransferase: galU (H3L93_09550).

[GDP-DDmanHep biosynthesis, sedoheptulose-7P => GDP-DDmanHep (module M01028, partly present)]
1. Sedoheptulose 7-phosphate <=> D-glycero-alpha-D-manno-Heptose 7-phosphate (R09769, EC 5.3.1.28). Catalysed by D-sedoheptulose 7-phosphate isomerase: H3L93_06220.
2. D-glycero-alpha-D-manno-Heptose 7-phosphate => D-glycero-alpha-D-manno-Heptose 1,7-bisphosphate. Reaction R09770.
3. D-glycero-alpha-D-manno-Heptose 1,7-bisphosphate => D-glycero-alpha-D-manno-Heptose 1-phosphate. D-glycero-alpha-D-manno-Heptose 1,7-bisphosphate + H2O <=> D-glycero-alpha-D-manno-Heptose 1-phosphate + Orthophosphate (R09771, EC 3.1.3.83). Catalysed by D-glycero-D-manno-heptose 1,7-bisphosphate phosphatase: gmhB.
4. D-glycero-alpha-D-manno-Heptose 1-phosphate => GDP-D-glycero-alpha-D-manno-heptose. Reaction R09772.

[Further reactions]
- CDP-4-dehydro-6-deoxy-D-glucose => CDP-4-dehydro-3,6-dideoxy-D-glucose. CDP-4-dehydro-3,6-dideoxy-D-glucose + NAD+ + H2O <=> CDP-4-dehydro-6-deoxy-D-glucose + NADH + H+ (R03391, EC 1.17.1.1). Catalysed by CDP-4-dehydro-6-deoxyglucose reductase, E3: H3L93_07415.
- CDP-4-dehydro-6-deoxy-D-glucose => CDP-4-dehydro-3,6-dideoxy-D-glucose. CDP-4-dehydro-3,6-dideoxy-D-glucose + NADP+ + H2O <=> CDP-4-dehydro-6-deoxy-D-glucose + NADPH + H+ (R03392, EC 1.17.1.1). Catalysed by CDP-4-dehydro-6-deoxyglucose reductase, E3: H3L93_07415.
- D-Mannose 6-phosphate <=> D-Mannose 1-phosphate (R01818, EC 5.4.2.8). Catalysed by phosphomannomutase: H3L93_03085.
- UDP-glucose <=> UDP-alpha-D-galactose (R00291, EC 5.1.3.2). Catalysed by UDP-glucose 4-epimerase: galE (H3L93_03205).
- alpha-D-Glucose 6-phosphate <=> D-Fructose 6-phosphate (R13199, EC 5.3.1.9). Catalysed by glucose-6-phosphate isomerase: pgi (H3L93_11775).
- N-Acetyl-D-glucosamine => N-Acetyl-alpha-D-glucosamine 1-phosphate. N-Acetyl-D-glucosamine + ATP <=> N-Acetyl-alpha-D-glucosamine 1-phosphate + ADP (R08968, EC 2.7.1.162, 2.7.1.-). Catalysed by N-acetylmuramate 1-kinase: H3L93_12445.
- D-Fructose => D-Fructose 6-phosphate. ATP + D-Fructose <=> ADP + D-Fructose 6-phosphate (R00760, EC 2.7.1.4). Catalysed by fructokinase: H3L93_04770.

[Modules complete in this genome]
- CMP-KDO biosynthesis, ribulose-5P => CMP-KDO (M00063)
- ADP-LDmanHep biosynthesis, sedoheptulose-7P => ADP-LDmanHep (M00064)
- UDP-Gal biosynthesis, Gal => UDP-Gal (M00554)
- dTDP-L-Rha biosynthesis, Glc-1P => dTDP-L-Rha (M00793)
- UDP-GlcNAc biosynthesis, prokaryotes, Fru-6P => UDP-GlcNAc (M00909)
- UDP-MurNAc biosynthesis, Fru-6P => UDP-MurNAc (M00995)
- UDP-MurNAc biosynthesis, anhMurNAc => UDP-MurNAc (M00996)
